Lactobacillus fermentum F-6 (Tjmoutinho/Lactobacillus): One carbon pool by folate
Organism: Limosilactobacillus fermentum
9 reactions and 6 genes.
The model file names no subsystems; reactions are grouped by the subsystem or pathway that their identifiers have in BiGG, VMH, KEGG or MetaCyc, so a group may be only a fragment of its pathway.

1. 5,10-methylenetetrahydrofolate:NADP+ oxidoreductase, EC 1.5.1.5
   NADP + 5-10-Methylenetetrahydrofolate <-> NADPH + 5-10-Methenyltetrahydrofolate  (cytosol)
   Genes: 767453_._3_._peg_._1386 and 767453_._3_._peg_._1386

2. 5,10-Methenyltetrahydrofolate 5-hydrolase(decyclizing), EC 3.5.4.9
   H2O + 5-10-Methenyltetrahydrofolate <-> H+ + 10-Formyltetrahydrofolate  (cytosol)
   Genes: 767453_._3_._peg_._119 or (767453_._3_._peg_._1386 and 767453_._3_._peg_._1386)

3. Formate:tetrahydrofolate ligase (ADP-forming), EC 6.3.4.3
   ATP + Formate + Tetrahydrofolate <-> ADP + Phosphate + 10-Formyltetrahydrofolate  (cytosol)
   Genes: 767453_._3_._peg_._119

4. rxn03005, EC 2.1.2.2
   2 H+ + Tetrahydrofolate + N-Formyl-GAR <-> H2O + 5-10-Methenyltetrahydrofolate + GAR  (cytosol)
   Genes: 767453_._3_._peg_._133

5. S-Aminomethyldihydrolipoylprotein:(6S)-tetrahydrofolate aminomethyltransferase (ammonia-forming), EC 2.1.2.10
   H2O + 5-10-Methenyltetrahydrofolate <-> H+ + 5-Formyltetrahydrofolate  (cytosol)
   Genes: 767453_._3_._peg_._133

6. 5-Formyltetrahydrofolate:L-glutamate N-formiminotransferase, EC 2.1.2.5
   L-Glutamate + 5-Formyltetrahydrofolate <-> H+ + Tetrahydrofolate + N-Formyl-L-glutamate  (cytosol)
   Genes: 767453_._3_._peg_._1373

7. 5,6,7,8-Tetrahydrofolate:NADP+ oxidoreductase, EC 1.5.1.3
   NADP + Tetrahydrofolate <-> NADPH + H+ + Dihydrofolate  (cytosol)
   Genes: 767453_._3_._peg_._944

8. Dihydrofolate:NADP+ oxidoreductase, EC 1.5.1.3
   NADP + Dihydrofolate <-> NADPH + H+ + Folate  (cytosol)
   Genes: 767453_._3_._peg_._944

9. 5-Formyltetrahydrofolate cyclo-ligase (ADP-forming), EC 6.3.3.2
   ATP + 5-Formyltetrahydrofolate -> ADP + Phosphate + 5-10-Methenyltetrahydrofolate  (cytosol)
   Genes: 767453_._3_._peg_._1405

Genes: 767453_._3_._peg_._1386, 767453_._3_._peg_._1373, 767453_._3_._peg_._119, 767453_._3_._peg_._1405, 767453_._3_._peg_._133, 767453_._3_._peg_._944